Pathway: Chloroalkane and chloroalkene degradation - Chlorobium phaeobacteroides DSM 266
KEGG pathway cph00625
Organism: Chlorobium phaeobacteroides DSM 266 (Prokaryotes > Bacteria > Chlorobiota > Chlorobium)
Genes are placed on KEGG's reference pathway by orthology. The organism may not use every step.
Class: Metabolism > Xenobiotics biodegradation and metabolism

Reactions:
  Chloroacetaldehyde => Chloroacetic acid. Chloroacetaldehyde + NAD+ + H2O <=> Chloroacetic acid + NADH + H+ (R05286, EC 1.2.1.3). Catalysed by aldehyde dehydrogenase (NAD+): Cpha266_2158.
  trans-3-Chloroallyl aldehyde => trans-3-Chloroacrylic acid. trans-3-Chloroallyl aldehyde + H2O <=> trans-3-Chloroacrylic acid + 2 H+ (R05237, EC 1.2.1.3). Catalysed by aldehyde dehydrogenase (NAD+): Cpha266_2158.
  cis-3-Chloroallyl aldehyde => cis-3-Chloroacrylic acid. cis-3-Chloroallyl aldehyde + H2O <=> cis-3-Chloroacrylic acid + 2 H+ (R05238, EC 1.2.1.3). Catalysed by aldehyde dehydrogenase (NAD+): Cpha266_2158.
  Acetylene => Ethylene. Acetylene + Reduced ferredoxin + 2 H+ + ATP + H2O <=> Ethylene + Oxidized ferredoxin + ADP + Orthophosphate (R05496, EC 1.18.6.1). Catalysed by nitrogenase molybdenum-iron protein alpha chain: Cpha266_0741; nitrogenase iron protein NifH: Cpha266_0744; nitrogenase molybdenum-iron protein beta chain: Cpha266_0740.
